One subsystem of Carter_MODEL (jplfaria/play), a genome-scale metabolic model of an organism or community that the file does not name: 28 reactions.
The model file names no subsystems; reactions are grouped by the subsystem or pathway that their identifiers have in BiGG, VMH, KEGG or MetaCyc, so a group may be only a fragment of its pathway.

1. 2'-Deoxycytidine diphosphate:oxidized-thioredoxin 2'-oxidoreductase
   dCDP + trdox + H2O <=> trdrd + CDP  (c)

2. ATP:CMP phosphotransferase
   ATP + CMP <=> ADP + CDP  (c)

3. Ribonucleotide reductase: CTP
   dCTP + trdox + H2O <=> CTP + trdrd  (c)

4. UTP:ammonia ligase(ADP-forming)
   ATP + UTP + L-Glutamine + H2O <=> ADP + Phosphate + CTP + L-Glutamate  (c)

5. Carbon-dioxide:L-glutamine amido-ligase (ADP-forming,
   2 ATP + L-Glutamine + H2CO3 + H2O <=> 2 ADP + Phosphate + L-Glutamate + Carbamoylphosphate  (c)

6. Carbamoyl-phosphate:L-aspartate carbamoyltransferase
   Carbamoylphosphate + L-Aspartate <=> Phosphate + N-Carbamoyl-L-aspartate  (c)

7. (S)-Dihydroorotate amidohydrolase
   S-Dihydroorotate + H2O <=> N-Carbamoyl-L-aspartate  (c)

8. UTP:ammonia ligase(ADP-forming)
   ATP + UTP + NH3 <=> ADP + Phosphate + CTP  (c)

9. CTP aminohydrolase
   CTP + H2O <=> UTP + NH3  (c)

10. ATP:nucleoside-diphosphate phosphatransferase
   ATP + UDP <=> ADP + UTP  (c)

11. ATP:nucleoside-diphosphate phosphatransferase
   ATP + dCDP <=> ADP + dCTP  (c)

12. dCTP aminohydrolase
   dCTP + H2O <=> dUTP + NH3  (c)

13. dUTP nucleotidohydrolase
   dUTP + H2O <=> dUMP + PPi  (c)

14. 5,10-methylenetetrahydrofolate,FADH2:dUMP C-methyltransferase
   5-10-Methylenetetrahydrofolate + dUMP + NADPH + H+ <=> Tetrahydrofolate + dTMP + NADP  (c)

15. ATP:dTMP phosphotransferase
   ATP + dTMP <=> ADP + dTDP  (c)

16. ATP:nucleoside-diphosphate phosphatransferase
   ATP + dTDP <=> ADP + TTP  (c)

17. 5,10-Methylenetetrahydrofolate:dUMP C-methyltransferase
   dUMP + 5-10-Methylenetetrahydrofolate <=> Dihydrofolate + dTMP  (c)

18. Orotidine-5'-phosphate carboxy-lyase
   Orotidylic acid <=> UMP + CO2  (c)

19. dATP:uridine 5'-phosphotransferase
   dATP + Uridine <=> dADP + UMP  (c)

20. UMP:pyrophosphate phosphoribosyltransferase
   UMP + PPi <=> Uracil + PRPP  (c)

21. Uracil hydro-lyase (adding D-ribose 5-phosphate)
   Uracil + ribose-5-phosphate <=> Pseudouridine 5'-phosphate + H2O  (c)

22. Orotidine-5'-phosphate:pyrophosphate phosphoribosyltransferase
   Orotidylic acid + PPi <=> Orotate + PRPP  (c)

23. (S)-dihydroorotate:quinone oxidoreductase
   S-Dihydroorotate + C15602 <=> Orotate + Reduced quinone  (c)

24. ATP:nucleoside-phosphate phosphotransferase
   ATP + UMP <=> ADP + UDP  (c)

25. Cytidine aminohydrolase
   Cytidine + H2O <=> Uridine + NH3  (c)

26. Thymidine:orthophosphate deoxyribosyltransferase
   Thymidine + Phosphate <=> Thymine + deoxyribose-1-phosphate  (c)

27. ATP:cytidine 5'-phosphotransferase
   ATP + Cytidine <=> ADP + CMP  (c)

28. Barbiturate amidohydrolase
   Malonylurea + H2O <=> Malonuric acid  (c)

Subsystem: Pyrimidine metabolism